One subsystem of 0_base (AuReMe/MeneVal), a genome-scale metabolic model of an organism or community that the file does not name: 7 reactions and 7 genes.
The model file names no subsystems; reactions are grouped by the subsystem or pathway that their identifiers have in BiGG, VMH, KEGG or MetaCyc, so a group may be only a fragment of its pathway.

reaction | equation | compartment | EC | gene rule | PMID
Lipopolysaccharide heptosyltransferase-1 | ADP-L-glycero-β-D-manno-heptose + α-D-Kdo-(2→4)-α-D-Kdo-(2→6)-lipid A (E. coli) => ADP + heptosyl-Kdo2-lipid A + H+ | cytosol | - | c4447 | -
ADP-heptose--LPS heptosyltransferase II | heptosyl-Kdo2-lipid A + ADP-L-glycero-β-D-manno-heptose => (heptosyl)2-Kdo2-lipid A + ADP + H+ | cytosol | - | (c4447) or (c4446) | -
RXN0-5120 | UDP-α-D-glucose + (heptosyl)2-Kdo2-lipid A => glucosyl-(heptosyl)2-Kdo2-lipid A + H+ + UDP | cytosol | - | c4455 | -
RXN0-5121 | glucosyl-(heptosyl)2-Kdo2-lipid A + ATP => glucosyl-(heptosyl)2-Kdo2-lipid A-phosphate + ADP + H+ | cytosol | - | c4454 | -
RXN0-5122 | glucosyl-(heptosyl)2-Kdo2-lipid A-phosphate + ADP-L-glycero-β-D-manno-heptose => glucosyl-(heptosyl)3-Kdo2-lipid A-phosphate + ADP + H+ | cytosol | - | c4456 | -
Lipopolysaccharide 1,3-galactosyltransferase | UDP-α-D-glucose + galactosyl-(1→6)-glucosyl-(1→3)-(heptosyl)3-Kdo2-lipid A-bisphosphate => UDP + galactosyl-(glucosyl)2-(heptosyl)3-Kdo2-lipid A-bisphosphate + H+ | cytosol | - | c4453 | -
Lipopolysaccharide 1,2-glucosyltransferase | UDP-α-D-glucose + galactosyl-(glucosyl)2-(heptosyl)3-Kdo2-lipid A-bisphosphate => UDP + galactosyl-(glucosyl)3-(heptosyl)3-Kdo2-lipid A-bisphosphate + H+ | cytosol | - | c4452 | -

Genes: c4447, c4446, c4455, c4454, c4456, c4453, c4452

Subsystem: Lipid A-core biosynthesis (E. coli K-12)